Duganella_sp_CF402 (ranjanpornl/smetana_tests): Glyoxylate and dicarboxylate metabolism
Organism: Duganella sp. CF402
3 reactions and 2 genes.
The model file names no subsystems; reactions are grouped by the subsystem or pathway that their identifiers have in BiGG, VMH, KEGG or MetaCyc, so a group may be only a fragment of its pathway.

1. Glyoxylate dehydrogenase (GLXO3r), EC 1.2.3.5
   Glyoxylate + H2O + O2 → Hydrogen peroxide + H+ + Oxalate  (cytosol)

2. (3R)-3-Hydroxybutanoyl-CoA hydro-lyase (HBCHLR), EC 4.2.1.55
   (R)-3-Hydroxybutyryl-CoA ⇌ Crotonoyl-CoA + H2O  (cytosol)
   Genes: Ga0066743_2132 or Ga0066743_2133

3. Serine-glyoxilate aminotransferase (SPT_syn), EC 2.6.1.45
   Glyoxylate + L-Serine ⇌ Glycine + Hydroxypyruvate  (cytosol)